One subsystem of 1496.897 (emmamglass/PATHGENN), a genome-scale metabolic model of Clostridioides difficile: 5 reactions and 11 genes.
The model file names no subsystems; reactions are grouped by the subsystem or pathway that their identifiers have in BiGG, VMH, KEGG or MetaCyc, so a group may be only a fragment of its pathway.
Gene identifiers with a prefix, such as rsc:RCFBP_11121, appear to be sequence matches in KEGG and can belong to other species.

1. 4-Carboxymuconolactone carboxy-lyase, EC 4.1.1.44
   4-Carboxymuconolactone + H+ → CO2 + 3-oxoadipate-enol-lactone  (cytosol)
   Genes: rsc:RCFBP_11121 or mhu:Mhun_2735

2. 4-Carboxymethylbut-3-en-4-olide enol-lactonohydrolase, EC 3.1.1.24
   3-oxoadipate-enol-lactone + H2O ⇌ 3-Oxoadipate + H+  (cytosol)
   Genes: play:DNR44_016215 or prv:G7070_02385 or hru:Halru_2066 or fsu:Fisuc_1824 or bcl:ABC1120 or prt:AUC31_05655

3. 2,5-Dihydro-5-oxofuran-2-acetate lyase (decyclizing), EC 5.5.1.1
   cis,cis-Muconate + H+ ⇌ (+)-Muconolactone  (cytosol)
   Genes: psuu:Psuf_018500

4. 2-Hydroxymuconate-Semialdehyde Formylhydrolase, EC 3.7.1.9
   2-Hydroxymuconic semialdehyde + H2O → Formate + H+ + Oxopent-4-enoate  (cytosol)
   Genes: pnp:IJ22_48610

5. (S)-3-Hydroxybutanoyl-CoA:NADP+ oxidoreductase, EC 1.1.1.157
   NADPH + H+ + Acetoacetyl-CoA ⇌ NADP + (S)-3-Hydroxybutyryl-CoA  (cytosol)
   Genes: cdf:CD630_10580

Genes: play:DNR44_016215, prv:G7070_02385, hru:Halru_2066, fsu:Fisuc_1824, bcl:ABC1120, prt:AUC31_05655, rsc:RCFBP_11121, mhu:Mhun_2735, psuu:Psuf_018500, pnp:IJ22_48610, cdf:CD630_10580

Subsystem: Benzoate degradation